S7_minglc_871_04-11-2021 (andreas-wagner-uzh/community-assembly-2022), a genome-scale metabolic model of an organism or community that the file does not name: subsystems with one or two reactions
The model file names no subsystems; reactions are grouped by the subsystem or pathway that their identifiers have in BiGG, VMH, KEGG or MetaCyc, so a group may be only a fragment of its pathway.

1. alkene,NADH:oxygen oxidoreductase
   NADH + O2 + H+ + Propene <=> H2O + NAD + (S)-1,2-Epoxypropane  (cytosol)
2. (R)-2-hydroxypropyl-CoM:2-mercaptoethanesulfonate lyase
   2-(R)-Hydroxypropyl-CoM <=> CoM + (R)-1,2-Epoxypropane  (cytosol)
Subsystem: propene degradation

1. 3,4-Dihydroxyphenylacetaldehyde:NADP+ oxidoreductase
   NADPH + H+ + Caffeoyl-CoA => NADP + CoA + Caffeyl aldehyde  (cytosol)
2. Sinapate:CoA ligase (AMP-forming)
   ATP + CoA + Sinapate => PPi + AMP + Sinapoyl-CoA  (cytosol)
Subsystem: Phenylpropanoid biosynthesis

1. trans-Tetradec-2-enoyl-CoA reductase
   NADPH + H+ + (2E)-Tetradecenoyl-CoA => NADP + tdcoa  (cytosol)
Subsystem: Fatty acid elongation

1. 3-hydroxyphenylacetate,NADPH:oxygen oxidoreductase (6-hydroxylating)
   NADPH + O2 + H+ + 3-Hydroxyphenylacetate => H2O + NADP + Homogentisate  (cytosol)
2. rxn03798
   Acetate + Lactoyl-CoA => Acetyl-CoA + lac-L  (cytosol)
Subsystem: Styrene degradation

1. 2-Chloro-2,5-dihydro-5-oxofuran-2-acetate lyase (decyclizing)
   3-Chloro-cis,cis-muconate => 2-Chloro-5-oxo-2,5-dihydrofuran-2-acetate  (cytosol)
Subsystem: Chlorocyclohexane and chlorobenzene degradation

1. rxn02844
   L-Glutamate + 3-Phosphonopyruvate => 2-Oxoglutarate + Phosphonoalanine  (cytosol)
Subsystem: Phosphonate and phosphinate metabolism

1. Chlorogenate hydroloase
   H2O + Chlorogenate <=> quin + Caffeate  (cytosol)
Subsystem: chlorogenic acid degradation

1. rxn04454
   ichor => Pyruvate + SALC  (cytosol)
Subsystem: Biosynthesis of siderophore group nonribosomal peptides

1. S-sulfanylglutathione:oxygen oxidoreductase
   H2O + O2 + S-Sulfanylglutathione <=> GSH + Sulfite  (cytosol)
Subsystem: sulfide oxidation III (persulfide dioxygenase)

1. Estradiol-17beta:NADP+ 17-oxidoreductase
   NADP + Estradiol <=> NADPH + H+ + Estrone  (cytosol)
2. 17alpha-Hydroxypregnenolone:NAD+ 3-oxidoreductase
   NAD + 17alpha-Hydroxypregnenolone <=> NADH + H+ + 17alpha-Hydroxyprogesterone  (cytosol)
Subsystem: Steroid hormone biosynthesis

1. Palmitaldehyde:NAD+ oxidoreductase
   H2O + NAD + Hexadecanal <=> NADH + H+ + hdca  (cytosol)
Subsystem: Fatty Acid Degradation

1. ADPglucose sugarphosphohydrolase
   H2O + ADPglucose => AMP + Glucose-1-phosphate  (cytosol)
Subsystem: Starch and sucrose metabolism

1. 2-Hydroxymuconate semialdehyde
   H2O + NAD + 2-Hydroxy-5-methyl-cis,cis-muconic semialdehyde => NADH + H+ + 2-Hydroxy-5-methyl-cis,cis-muconate  (cytosol)
Subsystem: Xylene degradation

1. Porphobilinogen ammonia-lyase (polymerizing)
   H2O + 4 ppbng => 4 NH3 + Hydroxymethylbilane  (cytosol)
2. ATP:cobinamide Cobeta-adenosyltransferase
   ATP + H+ + cbi => Triphosphate + adocbi  (cytosol)
Subsystem: Porphyrin and chlorophyll metabolism

1. Sedoheptulose-7-phosphate:D-glyceraldehyde-3-phosphate
   Glyceraldehyde3-phosphate + s7p <=> D-Erythrose4-phosphate + 6-O-phosphonato-beta-D-fructofuranose  (cytosol)
2. D-Glucono-1,5-lactone lactonohydrolase
   H2O + Gluconolactone => glcn  (cytosol)
Subsystem: Pentose phosphate pathway

1. D-Fructose-6-phosphate D-erythrose-4-phosphate-lyase
   Phosphate + D-fructose-6-phosphate => H2O + actp + D-Erythrose4-phosphate  (cytosol)
Subsystem: Carbon fixation in photosynthetic organisms

1. Cholesterol:NADP+ delta7-oxidoreductase
   NADPH + H+ + Provitamin D3 => NADP + Cholesterol  (cytosol)
2. Farnesyl-diphosphate:farnesyl-diphosphate farnesyltransferase
   2 Farnesyldiphosphate => PPi + Presqualene diphosphate  (cytosol)
Subsystem: Steroid biosynthesis

1. D-Alanine:2-oxoglutarate aminotransferase
   2-Oxoglutarate + D-Alanine <=> Pyruvate + glu-D  (cytosol)
Subsystem: D-Alanine metabolism

1. L-leucine:NAD+ oxidoreductase(deaminating)
   H2O + NAD + L-Leucine <=> NADH + NH3 + H+ + 4mop  (cytosol)
2. L-Isoleucine:oxygen oxidoreductase (deaminating)
   H2O + O2 + L-Isoleucine <=> NH3 + H2O2 + 3mop  (cytosol)
Subsystem: Valine, leucine and isoleucine degradation

1. D-Gluconate:NAD+ 5-oxidoreductase
   NAD + glcn <=> NADH + H+ + 5dglcn  (cytosol)
Subsystem: L-idonate degradation

1. Glycerol:NADP+ oxidoreductase
   NADPH + H+ + glyald => NADP + glyc  (cytosol)
2. Glycerol:NADP+ 2-oxidoreductase
   NADP + glyc <=> NADPH + H+ + dha  (cytosol)
Subsystem: Glycerolipid metabolism

1. D-Sorbitol 6-phosphate:NADP+ 1-oxidoreductase
   NADP + sbt6p <=> NADPH + H+ + D-glucose-6-phosphate  (cytosol)
Subsystem: D-sorbitol biosynthesis I

1. acyl-CoA:malonyl-CoA C-acyltransferase (decarboxylating,
   NADPH + Acetyl-CoA + H+ + 3 Malonyl-CoA <=> H2O + NADP + 4 CoA + 3 CO2 + 6-Methylsalicylate  (cytosol)
Subsystem: patulin biosynthesis

1. L-Lysine:2-oxoglutarate 6-aminotransferase
   2-Oxoglutarate + L-Lysine <=> L-Glutamate + Allysine  (cytosol)
Subsystem: L-lysine degradation VI

1. (S)-2-Aceto-2-hydroxybutanoate:NADP+ oxidoreductase (isomerizing)
   2ahbut <=> (R)-3-Hydroxy-3-methyl-2-oxopentanoate  (cytosol)
2. rxn05109
   H2O + Pyruvate + Acetyl-CoA => CoA + D-Citramalate  (cytosol)
Subsystem: Valine, leucine and isoleucine biosynthesis

1. 4-hydroxycinnamate formation
   HPL => H2O + 4-Coumarate  (cytosol)
2. rxn05024
   sbzcoa <=> H2O + 14dhncoa  (cytosol)
Subsystem: Ubiquinone and other terpenoid-quinone biosynthesis

1. ADP:D-glucose 6-phosphotransferase
   ADP + D-Glucose <=> AMP + D-glucose-6-phosphate  (cytosol)
Subsystem: glycolysis V (Pyrococcus)

1. 2-hydroxy-2,3-dihydrogenistein hydro-lyase (genistein-forming)
   2-Hydroxy-2,3-dihydrogenistein => H2O + Genistein  (cytosol)
Subsystem: Isoflavonoid biosynthesis

1. Z-farnesyl diphosphate synthase
   ipdp + Geranyldiphosphate => PPi + (2Z,6E)-Farnesyl diphosphate  (cytosol)
Subsystem: Terpenoid backbone biosynthesis

1. 4-Chlorobenzoyl CoA chlorohydrolase
   H2O + 4-Chlorobenzoyl-CoA => H+ + cl + 4-Hydroxybenzoyl-CoA  (cytosol)
2. D-Fructose:NADP+ 5-oxidoreductase
   NADP + fru <=> NADPH + H+ + 5-Dehydro-D-fructose  (cytosol)
Subsystem: Fluorobenzoate degradation

1. 11-cis-Retinyl-palmitate acylhydrolase
   H2O + 11-cis-Retinyl palmitate => hdca + 11-cis-Retinol  (cytosol)
Subsystem: Retinol metabolism

1. L-Citrulline N5-carbamoyldihydrolase
   H2O + citr-L <=> CO2 + NH3 + Ornithine  (cytosol)
Subsystem: L-proline biosynthesis II (from arginine)

1. acetone:carbon-dioxide ligase (AMP-forming)
   2 H2O + ATP + CO2 + Acetone <=> 2 Phosphate + AMP + acac  (cytosol)
Subsystem: acetone degradation II (to acetoacetate)

1. (S)-3-Hydroxy-3-methylglutaryl-CoA acetoacetate-lyase
   HMG-CoA => Acetyl-CoA + acac  (cytosol)
Subsystem: Synthesis and degradation of ketone bodies

1. 2'-deoxymugineic acid:NADP+ 3''-oxidoreductase
   NADP + 2'-Deoxymugineic acid <=> NADPH + H+ + 3''-Deamino-3''-oxonicotianamine  (cytosol)
Subsystem: 2'-deoxymugineic acid phytosiderophore biosynthesis

1. Pyruvate carboxy-lyase
   Pyruvate <=> CO2 + Acetaldehyde  (cytosol)
Subsystem: pyruvate fermentation to ethanol II

1. rxn07648
   beta-Isorenieratene => 4 H+ + Isorenieratene  (cytosol)
Subsystem: Carotenoid biosynthesis

1. (3S)-Citryl-CoA oxaloacetate-lyase
   (3S)-Citryl-CoA <=> Acetyl-CoA + Oxaloacetate  (cytosol)
Subsystem: Carbon fixation pathways in prokaryotes

1. 2,4,6/3,5-Pentahydroxycyclohexanone hydro-lyase
   2-Inosose <=> H2O + DKDI  (cytosol)
Subsystem: Inositol phosphate metabolism

1. n-tetradecanoyl-CoA,NADPH:O2 oxidoreductase [11-(E) desaturating]
   NADPH + O2 + H+ + tdcoa <=> 2 H2O + NADP + (11E)-Tetradecenoyl-CoA  (cytosol)
Subsystem: Spodoptera littoralis pheromone biosynthesis

1. 2,5-Diaminopentanoate:2-oxoglutarate aminotransferase
   2-Oxoglutarate + orn <=> L-Glutamate + 2-Oxo-5-aminovalerate  (cytosol)
Subsystem: L-proline biosynthesis IV

1. erythro-3-Hydroxy-L-aspartate glyoxylate-lyase
   erythro-3-Hydroxy-L-aspartate <=> Glycine + glx  (cytosol)
2. erythro-3-hydroxy-Ls-aspartate ammonia-lyase
   erythro-3-Hydroxy-L-aspartate <=> NH3 + Oxaloacetate  (cytosol)
Subsystem: glycolate and glyoxylate degradation III

1. rxn03565
   H2O + DDOH <=> 4 H+ + DDA  (cytosol)
2. rxn03565
   H2O + DDOH => 4 H+ + DDA  (cytosol)
Subsystem: DDT degradation

1. Isocitrate:NAD+ oxidoreductase (decarboxylating)
   NAD + icit <=> NADH + CO2 + 2-Oxoglutarate + H+  (cytosol)
2. Succinate:CoA ligase (GDP-forming)
   CoA + Succinate + ITP <=> Phosphate + Succinyl-CoA + IDP  (cytosol)
Subsystem: Citrate cycle (TCA cycle)

1. 4-Hydroxymandelonitrile hydroxybenzaldehyde-lyase
   (S)-4-Hydroxymandelonitrile => H+ + HCN + p-Hydroxybenzaldehyde  (cytosol)
2. L-tyrosine,NADPH:oxygen oxidoreductase (N-hydroxylating)
   NADPH + O2 + H+ + N-Hydroxy-L-tyrosine => H2O + NADP + N,N-Dihydroxy-L-tyrosine  (cytosol)
Subsystem: Cyanoamino acid metabolism

1. 5-deoxyleucopelargonidin:NADP+ 4-oxidoreductase
   NADPH + H+ + Garbanzol => NADP + 5-Deoxyleucopelargonidin  (cytosol)
Subsystem: Flavonoid biosynthesis

1. NADH:nitrate oxidoreductase
   NADH + H+ + no3 => H2O + NAD + no2  (cytosol)
Subsystem: Nitrogen metabolism

1. L-Tryptophan:phenylpyruvate aminotransferase
   L-Tryptophan + phpyr <=> L-Phenylalanine + Indolepyruvate  (cytosol)
Subsystem: L-tryptophan degradation VIII (to tryptophol)

1. R08677
   GSH + S <=> S-Sulfanylglutathione  (cytosol)
Subsystem: sulfur oxidation II (Fe+3-dependent)

1. dTDP-4-amino-4,6-dideoxy-D-glucose:2-oxoglutarate aminotransferase
   L-Glutamate + dTDP-4-oxo-6-deoxy-D-glucose => 2-Oxoglutarate + dtdp4addg  (cytosol)
Subsystem: Polyketide sugar unit biosynthesis

1. pyruvate:NADP+ 2-oxidoreductase (CoA-acetylating)
   NADP + CoA + Pyruvate <=> NADPH + CO2 + Acetyl-CoA + H+  (cytosol)
Subsystem: acetyl-CoA biosynthesis II (NADP-dependent pyruvate dehydrogenase)

1. Palmitoyl-CoA:L-serine C-palmitoyltransferase (decarboxylating)
   L-Serine + Palmitoyl-CoA => CoA + CO2 + 3-Dehydrosphinganine  (cytosol)
Subsystem: Sphingolipid metabolism

1. 5,6,7,8-tetrahydropteridine:NADPH+ oxidoreductase
   NADP + thptdn <=> NADPH + H+ + dhptdn  (cytosol)
2. 5,6,7,8-tetrahydropteridine:NADH+ oxidoreductase
   NAD + thptdn <=> NADH + H+ + dhptdn  (cytosol)
Subsystem: tetrahydropteridine recycling

1. S-Adenosyl-L-methionine:L-methionine S-methyltransferase
   S-Adenosyl-L-methionine + L-Methionine + H+ <=> S-Adenosyl-homocysteine + mmet  (cytosol)
Subsystem: S-methyl-L-methionine cycle

1. (3S,4R)-3,4-dihydroxycyclohexa-1,5-diene-1,4-dicarboxylate:NAD+
   NAD + Terephthalate-1,2-cis-dihydrodiol => NADH + CO2 + H+ + Protocatechuate  (cytosol)
Subsystem: Polycyclic aromatic hydrocarbon degradation

1. S-(hydroxymethyl)glutathione:NADP+ oxidoreductase
   NADP + hmgth <=> NADPH + H+ + Sfglutth  (cytosol)
Subsystem: formaldehyde oxidation II (glutathione-dependent)

1. Propane-1,2-diol:NAD+ 1-oxidoreductase
   NADPH + H+ + Lactaldehyde => NADP + 1,2-Propanediol  (cytosol)
Subsystem: 1,2-propanediol biosynthesis from lactate (engineered)

1. L-Lysine:pyruvate aminotransferase
   Pyruvate + L-Lysine <=> L-Alanine + Allysine  (cytosol)
Subsystem: L-lysine degradation IX

1. O-Acetyl-L-homoserine acetate-lyase (adding methanethiol)
   MTTL + O-Acetyl-L-homoserine <=> Acetate + L-Methionine  (cytosol)
Subsystem: S-methyl-5-thio-alpha-D-ribose 1-phosphate degradation II

1. Guanosine aminohydrolase
   H2O + gsn <=> NH3 + xtsn  (cytosol)
Subsystem: superpathway of purines degradation in plants

1. rxn11742
   2 NADP + Tetrahydrobiopterin <=> 2 NADPH + 2 H+ + 6-Pyruvoyltetrahydropterin  (cytosol)
Subsystem: erythro-tetrahydrobiopterin biosynthesis I

1. rxn07523
   NADH + O2 + H+ + SALC => H2O + NAD + Gentisate  (cytosol)
Subsystem: Naphthalene degradation

1. dTDPglucose 4,6-hydro-lyase
   dtdpglu => H2O + dTDP-4-oxo-6-deoxy-D-glucose  (cytosol)
Subsystem: Streptomycin biosynthesis